MEintmetabat283Balanced (celawson87/reverseEcology): Riboflavin, FMN and FAD metabolism
Organism: an organism or community that the file does not name
3 reactions and 2 genes.

1. 5-amino-6-(5-phosphoribitylamino)uracil:NADP+ 1'-oxidoreductase, EC 1.1.1.193
   NADP + 5-Amino-6--5-phosphoribitylaminouracil <-> H+ + NADPH + 5-Amino-6--5-phosphoribosylaminouracil  (cytoplasm)
   Genes: kb|g.236091.CDS.740

2. 2,5-Diamino-6-hydroxy-4-(5-phosphoribosylamino)-pyrimidine, EC 3.5.4.26
   H+ + H2O + 2,5-Diamino-6-(5'-phosphoribosylamino)-4-pyrimidineone -> NH3 + 5-Amino-6--5-phosphoribosylaminouracil  (cytoplasm)
   Genes: kb|g.236091.CDS.740 and kb|g.236091.CDS.740

3. 6,7-Dimethyl-8-(1-D-ribityl)lumazine:6,7-dimethyl-8-(1-D-ribityl), EC 2.5.1.9
   4--1-D-Ribitylamino-5-aminouracil + 3-4-dihydroxy-2-butanone4-phosphate <-> H+ + 2 H2O + Phosphate + 6-7-Dimethyl-8--1-D-ribityllumazine  (cytoplasm)
   Genes: kb|g.236091.CDS.743